One subsystem of AGORA2 Escherichia coli 89 0511, a genome-scale metabolic model of Escherichia coli 89 0511, version 2.01: 4 reactions and 7 genes.

reaction | equation | compartment | EC | gene rule | PMID
4 hydroxybenzoate carboxy lyase phenol forming | 4-hydroxybenzoate + H+ <=> CO2 + Phenol | cytosol | - | BE19_RS01145 | -
4-Nitrophenyl phosphate phosphohydrolase | 4-nitrophenyl phosphate(2-) + H2O => H+ + phosphate + 4-Hydroxynitrobenzene, p-Nitrophenol | cytosol | 3.1.3.1, 3.1.3.2, 3.1.3.41 | (BE19_RS22415 or WP_001301493.1) or (WP_000114286.1 or WP_000985542.1) | -
ATP:anthranilate N-adenylyltransferase | anthranilate + ATP <=> N-Adenylylanthranilate + Diphosphate | cytosol | - | BE19_RS23695 | -
Acylamide aminohydrolase | Benzamide + H2O => benzoate + Ammonium | cytosol | 3.5.1.4 | BE19_RS23235 | -

Genes: BE19_RS01145, BE19_RS22415, WP_001301493.1, WP_000114286.1, WP_000985542.1, BE19_RS23695, BE19_RS23235

Subsystem: Aminobenzoate degradation